S_flexneri (behzadk/ParaGEM): Transport, Inner Membrane (part 1 of 2)
Organism: an organism or community that the file does not name
294 reactions and 215 genes.
The model file names no subsystems; reactions are grouped by the subsystem or pathway that their identifiers have in BiGG, VMH, KEGG or MetaCyc, so a group may be only a fragment of its pathway.

1. 1,2 diacylglycerol transport via flipping (periplasm to cytoplasm, n-C16:1) (12DGR161tipp)
   1,2-Diacyl-sn-glycerol (dihexadec-9-enoyl, n-C16:1) [periplasm] → 1,2-Diacyl-sn-glycerol (dihexadec-9-enoyl, n-C16:1) [cytosol]

2. 1,2 diacylglycerol transport via flipping (periplasm to cytoplasm, n-C18:1) (12DGR181tipp)
   1,2-Diacyl-sn-glycerol (dioctadec-11-enoyl, n-C18:1) [periplasm] → 1,2-Diacyl-sn-glycerol (dioctadec-11-enoyl, n-C18:1) [cytosol]

3. (R)-Propane-1,2-diol facilitated transport (periplasm) (12PPDRtpp)
   (R)-Propane-1,2-diol [periplasm] ⇌ (R)-Propane-1,2-diol [cytosol]

4. (S)-Propane-1,2-diol facilitated transport (periplasm) (12PPDStpp)
   (S)-Propane-1,2-diol [periplasm] ⇌ (S)-Propane-1,2-diol [cytosol]
   Genes: AAP18762_1

5. 1,4-alpha-D-glucan transport via ABC system (periplasm) (14GLUCANabcpp)
   ATP [cytosol] + H2O [cytosol] + 1,4-alpha-D-glucan [periplasm] → 1,4-alpha-D-glucan [cytosol] + ADP [cytosol] + H+ [cytosol] + Phosphate [cytosol]
   Genes: AAP18605_1 and AAP18606_1 and AAP18607_1 and AAP18608_1

6. 2-Acyl-sn-glycero-3-phosphatidate (n-C12:0) transporter via facilitated diffusion (periplasm) (2AGPA120tipp)
   2-dodecanoyl-sn-glycerol 3-phosphate [periplasm] → 2-dodecanoyl-sn-glycerol 3-phosphate [cytosol]
   Genes: AAP18157_1

7. 2-Acyl-sn-glycero-3-phosphatidate (n-C14:0) transporter via facilitated diffusion (periplasm) (2AGPA140tipp)
   2-tetradecanoyl-sn-glycerol 3-phosphate [periplasm] → 2-tetradecanoyl-sn-glycerol 3-phosphate [cytosol]
   Genes: AAP18157_1

8. 2-Acyl-sn-glycero-3-phosphatidate (n-C14:1) transporter via facilitated diffusion (periplasm) (2AGPA141tipp)
   2-tetradec-7-enoyl-sn-glycerol 3-phosphate [periplasm] → 2-tetradec-7-enoyl-sn-glycerol 3-phosphate [cytosol]
   Genes: AAP18157_1

9. 2-Acyl-sn-glycero-3-phosphatidate (n-C16:0) transporter via facilitated diffusion (periplasm) (2AGPA160tipp)
   2-hexadecanoyl-sn-glycerol 3-phosphate [periplasm] → 2-hexadecanoyl-sn-glycerol 3-phosphate [cytosol]
   Genes: AAP18157_1

10. 2-Acyl-sn-glycero-3-phosphatidate (n-C16:1) transporter via facilitated diffusion (periplasm) (2AGPA161tipp)
   2-hexadec-9-enoyl-sn-glycerol 3-phosphate [periplasm] → 2-hexadec-9-enoyl-sn-glycerol 3-phosphate [cytosol]
   Genes: AAP18157_1

11. 2-Acyl-sn-glycero-3-phosphatidate (n-C18:0) transporter via facilitated diffusion (periplasm) (2AGPA180tipp)
   2-octadecanoyl-sn-glycerol 3-phosphate [periplasm] → 2-octadecanoyl-sn-glycerol 3-phosphate [cytosol]
   Genes: AAP18157_1

12. 2-Acyl-sn-glycero-3-phosphatidate (n-C18:1) transporter via facilitated diffusion (periplasm) (2AGPA181tipp)
   2-octadec-11-enoyl-sn-glycerol 3-phosphate [periplasm] → 2-octadec-11-enoyl-sn-glycerol 3-phosphate [cytosol]
   Genes: AAP18157_1

13. 2-Acyl-sn-glycero-3-phosphoethanolamine (n-C12:0) transporter via facilitated diffusion (periplasm) (2AGPE120tipp)
   2-Acyl-sn-glycero-3-phosphoethanolamine (n-C12:0) [periplasm] → 2-Acyl-sn-glycero-3-phosphoethanolamine (n-C12:0) [cytosol]
   Genes: AAP18157_1

14. 2-Acyl-sn-glycero-3-phosphoethanolamine (n-C14:0) transporter via facilitated diffusion (periplasm) (2AGPE140tipp)
   2-Acyl-sn-glycero-3-phosphoethanolamine (n-C14:0) [periplasm] → 2-Acyl-sn-glycero-3-phosphoethanolamine (n-C14:0) [cytosol]
   Genes: AAP18157_1

15. 2-Acyl-sn-glycero-3-phosphoethanolamine (n-C14:1) transporter via facilitated diffusion (periplasm) (2AGPE141tipp)
   2-Acyl-sn-glycero-3-phosphoethanolamine (n-C14:1) [periplasm] → 2-Acyl-sn-glycero-3-phosphoethanolamine (n-C14:1) [cytosol]
   Genes: AAP18157_1

16. 2-Acyl-sn-glycero-3-phosphoethanolamine (n-C16:0) transporter via facilitated diffusion (periplasm) (2AGPE160tipp)
   2-Acyl-sn-glycero-3-phosphoethanolamine (n-C16:0) [periplasm] → 2-Acyl-sn-glycero-3-phosphoethanolamine (n-C16:0) [cytosol]
   Genes: AAP18157_1

17. 2-Acyl-sn-glycero-3-phosphoethanolamine (n-C16:1) transporter via facilitated diffusion (periplasm) (2AGPE161tipp)
   2-Acyl-sn-glycero-3-phosphoethanolamine (n-C16:1) [periplasm] → 2-Acyl-sn-glycero-3-phosphoethanolamine (n-C16:1) [cytosol]
   Genes: AAP18157_1

18. 2-Acyl-sn-glycero-3-phosphoethanolamine (n-C18:0) transporter via facilitated diffusion (periplasm) (2AGPE180tipp)
   2-Acyl-sn-glycero-3-phosphoethanolamine (n-C18:0) [periplasm] → 2-Acyl-sn-glycero-3-phosphoethanolamine (n-C18:0) [cytosol]
   Genes: AAP18157_1

19. 2-Acyl-sn-glycero-3-phosphoethanolamine (n-C18:1) transporter via facilitated diffusion (periplasm) (2AGPE181tipp)
   2-Acyl-sn-glycero-3-phosphoethanolamine (n-C18:1) [periplasm] → 2-Acyl-sn-glycero-3-phosphoethanolamine (n-C18:1) [cytosol]
   Genes: AAP18157_1

20. 2-Acyl-sn-glycero-3-phosphoglycerol (n-C12:0) transporter via facilitated diffusion (periplasm) (2AGPG120tipp)
   2-Acyl-sn-glycero-3-phosphoglycerol (n-C12:0) [periplasm] → 2-Acyl-sn-glycero-3-phosphoglycerol (n-C12:0) [cytosol]
   Genes: AAP18157_1

21. 2-Acyl-sn-glycero-3-phosphoglycerol (n-C14:0) transporter via facilitated diffusion (periplasm) (2AGPG140tipp)
   2-Acyl-sn-glycero-3-phosphoglycerol (n-C14:0) [periplasm] → 2-Acyl-sn-glycero-3-phosphoglycerol (n-C14:0) [cytosol]
   Genes: AAP18157_1

22. 2-Acyl-sn-glycero-3-phosphoglycerol (n-C14:1) transporter via facilitated diffusion (periplasm) (2AGPG141tipp)
   2-Acyl-sn-glycero-3-phosphoglycerol (n-C14:1) [periplasm] → 2-Acyl-sn-glycero-3-phosphoglycerol (n-C14:1) [cytosol]
   Genes: AAP18157_1

23. 2-Acyl-sn-glycero-3-phosphoglycerol (n-C16:0) transporter via facilitated diffusion (periplasm) (2AGPG160tipp)
   2-Acyl-sn-glycero-3-phosphoglycerol (n-C16:0) [periplasm] → 2-Acyl-sn-glycero-3-phosphoglycerol (n-C16:0) [cytosol]
   Genes: AAP18157_1

24. 2-Acyl-sn-glycero-3-phosphoglycerol (n-C16:1) transporter via facilitated diffusion (periplasm) (2AGPG161tipp)
   2-Acyl-sn-glycero-3-phosphoglycerol (n-C16:1) [periplasm] → 2-Acyl-sn-glycero-3-phosphoglycerol (n-C16:1) [cytosol]
   Genes: AAP18157_1

25. 2-Acyl-sn-glycero-3-phosphoglycerol (n-C18:0) transporter via facilitated diffusion (periplasm) (2AGPG180tipp)
   2-Acyl-sn-glycero-3-phosphoglycerol (n-C18:0) [periplasm] → 2-Acyl-sn-glycero-3-phosphoglycerol (n-C18:0) [cytosol]
   Genes: AAP18157_1

26. 2-Acyl-sn-glycero-3-phosphoglycerol (n-C18:1) transporter via facilitated diffusion (periplasm) (2AGPG181tipp)
   2-Acyl-sn-glycero-3-phosphoglycerol (n-C18:1) [periplasm] → 2-Acyl-sn-glycero-3-phosphoglycerol (n-C18:1) [cytosol]
   Genes: AAP18157_1

27. D Glycerate 2 phosphate phosphate antiporter periplasm (2PGt6pp)
   Phosphate [cytosol] + D-Glycerate 2-phosphate [periplasm] → D-Glycerate 2-phosphate [cytosol] + Phosphate [periplasm]

28. 3-hydroxypropionate transport via proton symport (periplasm) (3HPPtpp)
   3-Hydroxypropanoate [cytosol] + H+ [cytosol] → 3-Hydroxypropanoate [periplasm] + H+ [periplasm]

29. 3 Phospho D glycerate phosphate antiporter periplasm (3PGt6pp)
   Phosphate [cytosol] + 3-Phospho-D-glycerate [periplasm] → 3-Phospho-D-glycerate [cytosol] + Phosphate [periplasm]

30. 4 hydroxyphenylacetate transport in via proton symport periplasm (4HOXPACt2pp)
   H+ [periplasm] + 4-Hydroxyphenylacetate [periplasm] → H+ [cytosol] + 4-Hydroxyphenylacetate [cytosol]
   Genes: AAP17520_1 or AAP19572_1

31. 4-hydroxy-L-threonine transport (4HTHRtrpp)
   H+ [periplasm] + 4-Hydroxy-L-threonine [periplasm] ⇌ 4-Hydroxy-L-threonine [cytosol] + H+ [cytosol]
   Genes: AAP18441_1

32. 5-Dehydro-D-gluconate transport via proton symport, reversible (periplasm) (5DGLCNt2rpp)
   5-Dehydro-D-gluconate [periplasm] + H+ [periplasm] ⇌ 5-Dehydro-D-gluconate [cytosol] + H+ [cytosol]

33. 5-Methylthio-D-ribose transport via proton symport (periplasm) (5MTRtpp)
   5-Methylthio-D-ribose [cytosol] + H+ [cytosol] → 5-Methylthio-D-ribose [periplasm] + H+ [periplasm]

34. Acetoacetate transport via proton symport  (periplasm) (ACACt2pp)
   Acetoacetate [periplasm] + H+ [periplasm] ⇌ Acetoacetate [cytosol] + H+ [cytosol]

35. Acetaldehyde reversible transport (periplasm) (ACALDtpp)
   Acetaldehyde [periplasm] ⇌ Acetaldehyde [cytosol]
   Genes: none (spontaneous)

36. N-Acetyl-D-glucosamine transport via PEP:Pyr PTS  (periplasm) (ACGAptspp)
   Phosphoenolpyruvate [cytosol] + N-Acetyl-D-glucosamine [periplasm] → N-Acetyl-D-glucosamine 6-phosphate [cytosol] + Pyruvate [cytosol]
   Genes: (AAP16123_1 and AAP17790_1 and AAP17791_1) or (AAP16612_1 and AAP17790_1 and AAP17792_1) or (AAP16612_1 and AAP17790_1 and AAP17791_1 and AAP17792_1)

37. N-acetyl-D-mannosamine transport via PTS  (periplasm) (ACMANAptspp)
   Phosphoenolpyruvate [cytosol] + N-Acetyl-D-mannosamine [periplasm] → N-Acetyl-D-mannosamine 6-phosphate [cytosol] + Pyruvate [cytosol]
   Genes: (AAP17790_1 and AAP18683_1 and AAP18684_1 and AAP18685_1) or (AAP16905_1 and AAP16906_1 and AAP16907_1 and AAP17790_1 and AAP17791_1)

38. N-acetylmuramate transport via PEP:Pyr PTS (periplasm) (ACMUMptspp)
   Phosphoenolpyruvate [cytosol] + N-Acetylmuramate [periplasm] → N-acetylmuramate 6-phosphate [cytosol] + Pyruvate [cytosol]
   Genes: AAP17790_1 and AAP17791_1 and AAP17792_1 and AAP17803_1

39. N-acetylneuraminate proton symport (periplasm) (ACNAMt2pp)
   N-Acetylneuraminate [periplasm] + H+ [periplasm] → N-Acetylneuraminate [cytosol] + H+ [cytosol]
   Genes: AAP18537_1

40. Cisaconitate transport periplasm (ACONCtupp)
   Cis-Aconitate [periplasm] → Cis-Aconitate [cytosol]

41. O-Acetyl-L-serine export via facilitated transport (ACSERtpp)
   O-Acetyl-L-serine [cytosol] → O-Acetyl-L-serine [periplasm]
   Genes: AAP17044_1 or AAP17374_1 or AAP17960_1

42. Na+/Acetate symport (periplasm) (ACt4pp)
   Acetate [periplasm] + Sodium [periplasm] ⇌ Acetate [cytosol] + Sodium [cytosol]
   Genes: AAP18639_1

43. Adenine transport via proton symport (reversible) (periplasm) (ADEt2rpp)
   Adenine [periplasm] + H+ [periplasm] ⇌ Adenine [cytosol] + H+ [cytosol]
   Genes: AAP18959_1 or AAP19007_1 or AAP19052_1

44. Adenosine transport in via proton symport (periplasm) (ADNt2pp)
   Adenosine [periplasm] + H+ [periplasm] ⇌ Adenosine [cytosol] + H+ [cytosol]
   Genes: AAP17778_1 or AAP18266_1

45. 2-oxoglutarate reversible transport via symport (periplasm) (AKGt2rpp)
   2-Oxoglutarate [periplasm] + H+ [periplasm] ⇌ 2-Oxoglutarate [cytosol] + H+ [cytosol]
   Genes: AAP17969_1

46. L-alanine transport via ABC system (periplasm) (ALAabcpp)
   ATP [cytosol] + H2O [cytosol] + L-Alanine [periplasm] → ADP [cytosol] + L-Alanine [cytosol] + H+ [cytosol] + Phosphate [cytosol]
   Genes: AAP19245_1 and AAP19248_1 and AAP19249_1 and AAP19250_1 and AAP19251_1

47. D-alanyl-D-alanine (DalaDala) transport via ABC system (periplasm) (ALAALAabcpp)
   ATP [cytosol] + H2O [cytosol] + D-Alanyl-D-alanine [periplasm] → ADP [cytosol] + D-Alanyl-D-alanine [cytosol] + H+ [cytosol] + Phosphate [cytosol]
   Genes: AAP19158_1 and AAP19159_1 and AAP19160_1 and AAP19161_1 and AAP19162_1

48. L-alanine transport in via proton symport (periplasm) (ALAt2pp)
   L-Alanine [periplasm] + H+ [periplasm] → L-Alanine [cytosol] + H+ [cytosol]
   Genes: AAP18891_1 or AAP19482_1

49. Allantoin transport in via proton symport (periplasm) (ALLTNt2rpp)
   Allantoin [periplasm] + H+ [periplasm] ⇌ Allantoin [cytosol] + H+ [cytosol]

50. Arbutin transport via PEP:Pyr PTS (periplasm) (ARBTptspp)
   Phosphoenolpyruvate [cytosol] + Arbutin [periplasm] → Arbutin 6-phosphate [cytosol] + Pyruvate [cytosol]
   Genes: AAP17790_1 and AAP17791_1 and AAP19019_1

51. L-ascorbate transport via PEP:Pyr PTS (periplasm) (ASCBptspp)
   Phosphoenolpyruvate [cytosol] + L-Ascorbate [periplasm] → L-ascorbate-6-phosphate [cytosol] + Pyruvate [cytosol]
   Genes: AAP17790_1 and AAP17791_1 and AAP19547_1 and AAP19548_1 and AAP19549_1

52. Arsenite transporter via sodium antiport (periplasm) (ASO3t4pp)
   Arsenite [cytosol] + Sodium [periplasm] → Sodium [cytosol] + Arsenite [periplasm]
   Genes: AAP17871_1

53. Arsenite efflux via ATP hydrolysis (periplasm) (ASO3t8pp), EC 3.6.3.16
   Arsenite [cytosol] + ATP [cytosol] + H2O [cytosol] → ADP [cytosol] + H+ [cytosol] + Phosphate [cytosol] + Arsenite [periplasm]
   Genes: AAP19195_1

54. L-aspartate transport via ABC system (periplasm) (ASPabcpp), EC 3.6.3.21
   ATP [cytosol] + H2O [cytosol] + L-Aspartate [periplasm] → ADP [cytosol] + L-Aspartate [cytosol] + H+ [cytosol] + Phosphate [cytosol]
   Genes: AAP16134_1 and AAP16135_1 and AAP16136_1 and AAP16137_1

55. Aspartate transport via proton symport (2 H) (periplasm) (ASPt2_2pp)
   L-Aspartate [periplasm] + 2 H+ [periplasm] → L-Aspartate [cytosol] + 2 H+ [cytosol]
   Genes: AAP19172_1

56. L-asparate transport via proton symport (3 H) (periplasm) (ASPt2_3pp)
   L-Aspartate [periplasm] + 3 H+ [periplasm] → L-Aspartate [cytosol] + 3 H+ [cytosol]
   Genes: AAP18674_1 or AAP19496_1

57. L-aspartate transport in via proton symport (periplasm) (ASPt2pp)
   L-Aspartate [periplasm] + H+ [periplasm] → L-Aspartate [cytosol] + H+ [cytosol]
   Genes: AAP18648_1

58. Beta-alanine transport in via proton symport (periplasm) (BALAt2pp)
   Beta-Alanine [periplasm] + H+ [periplasm] → Beta-Alanine [cytosol] + H+ [cytosol]
   Genes: AAP18891_1 or AAP19482_1

59. Butanesulfonate transport via ABC system (periplasm) (BUTSO3abcpp)
   ATP [cytosol] + H2O [cytosol] + Butanesulfonate [periplasm] → ADP [cytosol] + Butanesulfonate [cytosol] + H+ [cytosol] + Phosphate [cytosol]
   Genes: AAP15796_1 and AAP15797_1 and AAP15798_1

60. Butyrate transport via proton symport, reversible (periplasm) (BUTt2rpp)
   Butyrate (n-C4:0) [periplasm] + H+ [periplasm] ⇌ Butyrate (n-C4:0) [cytosol] + H+ [cytosol]

61. Benzoate transport in via proton symport (periplasm) (BZt1pp)
   H+ [periplasm] + Benzoate [periplasm] → H+ [cytosol] + Benzoate [cytosol]
   Genes: AAP18100_1

62. L-Cysteinylglycine (Cys-Gly) transport via ABC system (periplasm) (CGLYabcpp)
   ATP [cytosol] + H2O [cytosol] + Cys-Gly [periplasm] → ADP [cytosol] + Cys-Gly [cytosol] + H+ [cytosol] + Phosphate [cytosol]
   Genes: AAP19158_1 and AAP19159_1 and AAP19160_1 and AAP19161_1 and AAP19162_1

63. Choline transport via ABC system (periplasm) (CHLabcpp)
   ATP [cytosol] + H2O [cytosol] + Choline [periplasm] → ADP [cytosol] + Choline [cytosol] + H+ [cytosol] + Phosphate [cytosol]
   Genes: AAP17555_1 and AAP17556_1 and AAP17557_1 and AAP17558_1

64. Chitobiose transport via PEP:Pyr PTS (periplasm) (CHTBSptspp)
   Phosphoenolpyruvate [cytosol] + N,N'-diacetylchitobiose [periplasm] → Diacetylchitobiose-6-phosphate [cytosol] + Pyruvate [cytosol]
   Genes: AAP17791_1

65. Citrate transport periplasm (CITtupp)
   Citrate [periplasm] → Citrate [cytosol]

66. CO2 transporter via diffusion (periplasm) (CO2tpp)
   CO2 [periplasm] ⇌ CO2 [cytosol]
   Genes: none (spontaneous)

67. L-carnitine transport via ABC system (periplasm) (CRNabcpp)
   ATP [cytosol] + H2O [cytosol] + L-Carnitine [periplasm] → ADP [cytosol] + L-Carnitine [cytosol] + H+ [cytosol] + Phosphate [cytosol]
   Genes: AAP18025_1 and AAP18026_1 and AAP18027_1

68. L-carnitine outward transport (H+ antiport) (CRNt2rpp)
   L-Carnitine [periplasm] + H+ [periplasm] ⇌ L-Carnitine [cytosol] + H+ [cytosol]
   Genes: AAP18662_1

69. Carnitine/butyrobetaine antiporter (periplasm) (CRNt7pp)
   Gamma-butyrobetaine [cytosol] + L-Carnitine [periplasm] → L-Carnitine [cytosol] + Gamma-butyrobetaine [periplasm]
   Genes: AAP15584_1

70. Cytosine transport in via proton symport (periplasm) (CSNt2pp)
   Cytosine [periplasm] + H+ [periplasm] → Cytosine [cytosol] + H+ [cytosol]

71. Crotonobetaine transport via ABC system (periplasm) (CTBTabcpp)
   ATP [cytosol] + H2O [cytosol] + Crotonobetaine [periplasm] → ADP [cytosol] + Crotonobetaine [cytosol] + H+ [cytosol] + Phosphate [cytosol]
   Genes: AAP18025_1 and AAP18026_1 and AAP18027_1

72. Cronobetaine outward transport (H+ antiport) (CTBTt2rpp)
   Crotonobetaine [periplasm] + H+ [periplasm] ⇌ Crotonobetaine [cytosol] + H+ [cytosol]
   Genes: AAP18662_1

73. Cyanate transport via proton symport (periplasm) (CYNTt2pp)
   Cyanate [periplasm] + H+ [periplasm] → Cyanate [cytosol] + H+ [cytosol]
   Genes: AAP16928_1

74. L-cysteine export via ABC system (cytoplasm to periplasm) (CYSabc2pp), EC 3.6.3.21
   ATP [cytosol] + L-Cysteine [cytosol] + H2O [cytosol] → ADP [cytosol] + H+ [cytosol] + Phosphate [cytosol] + L-Cysteine [periplasm]
   Genes: AAP16350_1 and AAP16351_1

75. D-cysteine uptake via ABC system (periplasm) (CYSDabcpp)
   ATP [cytosol] + H2O [cytosol] + D-Cysteine [periplasm] → ADP [cytosol] + D-Cysteine [cytosol] + H+ [cytosol] + Phosphate [cytosol]

76. L-cysteine export via facilitated transport (CYStpp)
   L-Cysteine [cytosol] → L-Cysteine [periplasm]
   Genes: AAP17044_1 or AAP17374_1 or AAP17960_1

77. Cytidine transport in via proton symport (periplasm) (CYTDt2pp)
   Cytidine [periplasm] + H+ [periplasm] ⇌ Cytidine [cytosol] + H+ [cytosol]
   Genes: AAP17778_1 or AAP18266_1

78. Deoxyadenosine transport in via proton symport (periplasm) (DADNt2pp)
   Deoxyadenosine [periplasm] + H+ [periplasm] → Deoxyadenosine [cytosol] + H+ [cytosol]
   Genes: AAP17778_1 or AAP18266_1

79. D-alanine transport in via proton symport (periplasm) (DALAt2pp)
   D-Alanine [periplasm] + H+ [periplasm] → D-Alanine [cytosol] + H+ [cytosol]
   Genes: AAP18891_1 or AAP19482_1

80. M-diaminopimelic acid ABC transport (periplasm) (DAPabcpp)
   ATP [cytosol] + H2O [cytosol] + Meso-2,6-Diaminoheptanedioate [periplasm] → Meso-2,6-Diaminoheptanedioate [cytosol] + ADP [cytosol] + H+ [cytosol] + Phosphate [cytosol]

81. Deoxycytidine transport in via proton symport (periplasm) (DCYTt2pp)
   Deoxycytidine [periplasm] + H+ [periplasm] → Deoxycytidine [cytosol] + H+ [cytosol]
   Genes: AAP17778_1 or AAP18266_1

82. 2-dehydro-3-deoxy-D-gluconate transport via proton symport, reversible (periplasm) (DDGLCNt2rpp)
   2-Dehydro-3-deoxy-D-gluconate [periplasm] + H+ [periplasm] ⇌ 2-Dehydro-3-deoxy-D-gluconate [cytosol] + H+ [cytosol]
   Genes: AAP18780_1

83. Deoxyguanosine transport in via proton symport (periplasm) (DGSNt2pp)
   Deoxyguanosine [periplasm] + H+ [periplasm] → Deoxyguanosine [cytosol] + H+ [cytosol]
   Genes: AAP18266_1

84. Dihydroxyacetone transport via facilitated diffusion (periplasm) (DHAtpp)
   Dihydroxyacetone [periplasm] ⇌ Dihydroxyacetone [cytosol]

85. Deoxyinosine transport in via proton symport (periplasm) (DINSt2pp)
   Deoxyinosine [periplasm] + H+ [periplasm] → Deoxyinosine [cytosol] + H+ [cytosol]
   Genes: AAP18266_1

86. D-lactate transport via proton symport (periplasm) (D_LACt2pp)
   H+ [periplasm] + D-Lactate [periplasm] ⇌ H+ [cytosol] + D-Lactate [cytosol]
   Genes: AAP16017_1 or AAP18306_1 or AAP19103_1

87. Deoxy D ribose transport via proton symport periplasm (DRIBtpp)
   H+ [periplasm] + Deoxyribose [periplasm] ⇌ H+ [cytosol] + Deoxyribose [cytosol]

88. D-serine transport in via proton symport (periplasm) (DSERt2pp)
   H+ [periplasm] + D-Serine [periplasm] → H+ [cytosol] + D-Serine [cytosol]
   Genes: AAP18891_1 or AAP19482_1

89. Deoxyuridine transport in via proton symport (periplasm) (DURIt2pp)
   Deoxyuridine [periplasm] + H+ [periplasm] → Deoxyuridine [cytosol] + H+ [cytosol]
   Genes: AAP17778_1 or AAP18266_1

90. 1-deoxy-d-xyluose transport (DXYLUDtpp)
   H+ [periplasm] + 1-deoxy-D-xylulose [periplasm] → 1-deoxy-D-xylulose [cytosol] + H+ [cytosol]

91. Ethanesulfonate transport via ABC system (periplasm) (ETHSO3abcpp)
   ATP [cytosol] + H2O [cytosol] + Ethanesulfonate [periplasm] → ADP [cytosol] + Ethanesulfonate [cytosol] + H+ [cytosol] + Phosphate [cytosol]

92. Ethanol reversible transport via diffusion (periplasm) (ETOHtrpp)
   Ethanol [periplasm] ⇌ Ethanol [cytosol]
   Genes: none (spontaneous)

93. Fructose-6-phosphate transport via phosphate antiport (periplasm) (F6Pt6_2pp)
   2 Phosphate [cytosol] + D-Fructose 6-phosphate [periplasm] → D-Fructose 6-phosphate [cytosol] + 2 Phosphate [periplasm]
   Genes: AAP18961_1

94. Formaldehyde transport via diffusion (periplasm) (FALDtpp)
   Formaldehyde [periplasm] ⇌ Formaldehyde [cytosol]
   Genes: none (spontaneous)

95. Iron (II) transport via ABC system (GTP) (periplasm) (FE2Gabcpp)
   GTP [cytosol] + H2O [cytosol] + Fe2+ [periplasm] → Fe2+ [cytosol] + GDP [cytosol] + H+ [cytosol] + Phosphate [cytosol]
   Genes: AAP16705_1

96. Iron (III) transport via ABC system (GTP) (periplasm) (FE3Gabcpp)
   GTP [cytosol] + H2O [cytosol] + Fe3+ [periplasm] → Fe3+ [cytosol] + GDP [cytosol] + H+ [cytosol] + Phosphate [cytosol]
   Genes: AAP16705_1

97. Enterochelin transport2 via ABC system periplasm (FEENTER2tpp)
   ATP [cytosol] + Enterochelin [cytosol] + H2O [cytosol] → ADP [cytosol] + H+ [cytosol] + Phosphate [cytosol] + Enterochelin [periplasm]
   Genes: AAP15967_1

98. Enterochelin transport (secretion) (FEENTERtpp)
   Enterochelin [cytosol] + H+ [periplasm] → H+ [cytosol] + Enterochelin [periplasm]
   Genes: AAP16026_1

99. Formamide transport (FOAMtrpp)
   Formamide [cytosol] ⇌ Formamide [periplasm]

100. Fructoselysine transport via proton symport (periplasm) (FRULYSt2pp)
   Fructoselysine [periplasm] + H+ [periplasm] → Fructoselysine [cytosol] + H+ [cytosol]

101. Fructose transport via PEP:Pyr PTS (f6p generating) (periplasm) (FRUpts2pp)
   Phosphoenolpyruvate [cytosol] + D-Fructose [periplasm] → D-Fructose 6-phosphate [cytosol] + Pyruvate [cytosol]
   Genes: (AAP17790_1 and AAP18683_1 and AAP18684_1 and AAP18685_1) or (AAP16905_1 and AAP16906_1 and AAP16907_1 and AAP17790_1 and AAP17791_1)

102. D-fructose transport via PEP:Pyr PTS (periplasm) (FRUptspp)
   Phosphoenolpyruvate [cytosol] + D-Fructose [periplasm] → D-Fructose 1-phosphate [cytosol] + Pyruvate [cytosol]
   Genes: AAP17588_1 and AAP17590_1 and AAP17790_1 and AAP17791_1

103. D-fructuronate transport via proton symport, reversible (periplasm) (FRUURt2rpp)
   D-Fructuronate [periplasm] + H+ [periplasm] ⇌ D-Fructuronate [cytosol] + H+ [cytosol]
   Genes: AAP19405_1

104. L-fucose transport via proton symport (periplasm) (FUCtpp)
   L-Fucose [periplasm] + H+ [periplasm] ⇌ L-Fucose [cytosol] + H+ [cytosol]
   Genes: AAP18128_1

105. Fumarate transport via proton symport (2 H) (periplasm) (FUMt2_2pp)
   Fumarate [periplasm] + 2 H+ [periplasm] → Fumarate [cytosol] + 2 H+ [cytosol]
   Genes: AAP19172_1

106. Succinate:fumarate antiporter (periplasm) (SUCFUMtpp)
   Succinate [cytosol] + Fumarate [periplasm] ⇌ Fumarate [cytosol] + Succinate [periplasm]
   Genes: AAP16166_1 or AAP18674_1 or AAP19496_1

107. Succinate transport via proton symport (2 H) (periplasm) (SUCCt2_2pp)
   2 H+ [periplasm] + Succinate [periplasm] → 2 H+ [cytosol] + Succinate [cytosol]
   Genes: AAP19172_1

108. Tartrate/succinate antiporter (periplasm) (TARTRt7pp)
   Succinate [cytosol] + L-tartrate [periplasm] ⇌ L-tartrate [cytosol] + Succinate [periplasm]
   Genes: AAP18392_1

109. Succintate transport via proton symport (3 H) (periplasm) (SUCCt2_3pp)
   3 H+ [periplasm] + Succinate [periplasm] → 3 H+ [cytosol] + Succinate [cytosol]
   Genes: AAP18674_1 or AAP19496_1

110. Fumarate transport via proton symport (3 H) (periplasm) (FUMt2_3pp)
   Fumarate [periplasm] + 3 H+ [periplasm] → Fumarate [cytosol] + 3 H+ [cytosol]
   Genes: AAP16166_1 or AAP18674_1 or AAP19496_1

111. Glucose-6-phosphate transport via phosphate antiport (periplasm) (G6Pt6_2pp)
   2 Phosphate [cytosol] + D-Glucose 6-phosphate [periplasm] → D-Glucose 6-phosphate [cytosol] + 2 Phosphate [periplasm]
   Genes: AAP18961_1

112. D-galactose transport via ABC system (periplasm) (GALabcpp), EC 3.6.3.17
   ATP [cytosol] + H2O [cytosol] + D-Galactose [periplasm] → ADP [cytosol] + D-Galactose [cytosol] + H+ [cytosol] + Phosphate [cytosol]
   Genes: AAP17571_1 and AAP17572_1 and AAP17573_1

113. L-galactonate transport via proton symport (periplasm) (GALCTNLt2pp)
   L-Galactonate [periplasm] + H+ [periplasm] → L-Galactonate [cytosol] + H+ [cytosol]
   Genes: AAP19581_1

114. D-galactonate transport via proton symport (periplasm) (GALCTNt2pp)
   D-Galactonate [periplasm] + H+ [periplasm] → D-Galactonate [cytosol] + H+ [cytosol]
   Genes: AAP18983_1

115. D-galactarte transport via proton symport, reversible (periplasm) (GALCTt2rpp)
   D-Galactarate [periplasm] + H+ [periplasm] ⇌ D-Galactarate [cytosol] + H+ [cytosol]
   Genes: AAP18115_1 or AAP18448_1

116. D-galactose transport in via proton symport (periplasm) (GALt2pp)
   D-Galactose [periplasm] + H+ [periplasm] → D-Galactose [cytosol] + H+ [cytosol]
   Genes: AAP18240_1

117. Galactitol transport via PEP:Pyr PTS (periplasm) (GALTptspp)
   Phosphoenolpyruvate [cytosol] + Galactitol [periplasm] → Galactitol 1-phosphate [cytosol] + Pyruvate [cytosol]
   Genes: AAP17513_1 and AAP17514_1 and AAP17515_1 and AAP17790_1 and AAP17791_1

118. D-galacturonate transport via proton symport, reversible (periplasm) (GALURt2rpp)
   D-Galacturonate [periplasm] + H+ [periplasm] ⇌ D-Galacturonate [cytosol] + H+ [cytosol]
   Genes: AAP15956_1 or AAP18418_1

119. D-Glucosamine 6-phosphate transport via phosphate antiport (periplasm) (GAM6Pt6_2pp)
   2 Phosphate [cytosol] + D-Glucosamine 6-phosphate [periplasm] → D-Glucosamine 6-phosphate [cytosol] + 2 Phosphate [periplasm]
   Genes: AAP18961_1

120. D-glucosamine transport via PEP:Pyr PTS (periplasm) (GAMptspp)
   Phosphoenolpyruvate [cytosol] + D-Glucosamine [periplasm] → D-Glucosamine 6-phosphate [cytosol] + Pyruvate [cytosol]
   Genes: (AAP17790_1 and AAP18683_1 and AAP18684_1 and AAP18685_1) or (AAP16905_1 and AAP16906_1 and AAP16907_1 and AAP17790_1 and AAP17791_1)

121. D-glucose transport via ABC system (periplasm) (GLCabcpp), EC 3.6.3.17
   ATP [cytosol] + H2O [cytosol] + D-Glucose [periplasm] → ADP [cytosol] + D-Glucose [cytosol] + H+ [cytosol] + Phosphate [cytosol]
   Genes: AAP17571_1 and AAP17572_1 and AAP17573_1

122. D-gluconate transport via proton symport, reversible (periplasm) (GLCNt2rpp)
   D-Gluconate [periplasm] + H+ [periplasm] ⇌ D-Gluconate [cytosol] + H+ [cytosol]
   Genes: AAP19263_1 or AAP19282_1 or AAP19405_1

123. D-glucose transport via PEP:Pyr PTS (periplasm) (GLCptspp)
   Phosphoenolpyruvate [cytosol] + D-Glucose [periplasm] → D-Glucose 6-phosphate [cytosol] + Pyruvate [cytosol]
   Genes: (AAP17790_1 and AAP17792_1) or (AAP16612_1 and AAP17790_1 and AAP17792_1) or (AAP16612_1 and AAP17790_1 and AAP17791_1 and AAP17792_1) or (AAP17114_1 and AAP17790_1 and AAP17791_1 and AAP17792_1) or (AAP17790_1 and AAP18683_1 and AAP18684_1 and AAP18685_1) or (AAP16905_1 and AAP16906_1 and AAP16907_1 and AAP17790_1 and AAP17791_1)

124. D-glucarate transport via proton symport, reversible (periplasm) (GLCRt2rpp)
   D-Glucarate [periplasm] + H+ [periplasm] ⇌ D-Glucarate [cytosol] + H+ [cytosol]
   Genes: AAP18115_1 or AAP18448_1

125. D-glucose transport in via proton symport (periplasm) (GLCt2pp)
   D-Glucose [periplasm] + H+ [periplasm] → D-Glucose [cytosol] + H+ [cytosol]
   Genes: AAP18240_1

126. D-glucuronate transport via proton symport, reversible (periplasm) (GLCURt2rpp)
   D-Glucuronate [periplasm] + H+ [periplasm] ⇌ D-Glucuronate [cytosol] + H+ [cytosol]
   Genes: AAP15956_1 or AAP18418_1 or AAP18780_1

127. L-glutamine transport via ABC system (periplasm) (GLNabcpp), EC 3.6.3.21
   ATP [cytosol] + H2O [cytosol] + L-Glutamine [periplasm] → ADP [cytosol] + L-Glutamine [cytosol] + H+ [cytosol] + Phosphate [cytosol]
   Genes: AAP16270_1 and AAP16271_1 and AAP16272_1

128. L-glutamate transport via ABC system (periplasm) (GLUabcpp), EC 3.6.3.21
   ATP [cytosol] + H2O [cytosol] + L-Glutamate [periplasm] → ADP [cytosol] + L-Glutamate [cytosol] + H+ [cytosol] + Phosphate [cytosol]
   Genes: AAP16134_1 and AAP16135_1 and AAP16136_1 and AAP16137_1

129. 4-aminobutyrate/glutamate antiport (periplasm) (GLUABUTt7pp)
   4-Aminobutanoate [cytosol] + L-Glutamate [periplasm] ⇌ L-Glutamate [cytosol] + 4-Aminobutanoate [periplasm]
   Genes: AAP17197_1

130. 4-aminobutyrate transport in via proton symport (periplasm) (ABUTt2pp)
   4-Aminobutanoate [periplasm] + H+ [periplasm] → 4-Aminobutanoate [cytosol] + H+ [cytosol]
   Genes: AAP18010_1

131. L-glutamate transport via proton symport, reversible (periplasm) (GLUt2rpp)
   L-Glutamate [periplasm] + H+ [periplasm] ⇌ L-Glutamate [cytosol] + H+ [cytosol]
   Genes: AAP18648_1

132. Na+/glutamate symport (periplasm) (GLUt4pp)
   L-Glutamate [periplasm] + Sodium [periplasm] → L-Glutamate [cytosol] + Sodium [cytosol]
   Genes: AAP19053_1

133. Glyceraldehyde facilitated diffusion (periplasm) (GLYALDtpp)
   D-Glyceraldehyde [periplasm] ⇌ D-Glyceraldehyde [cytosol]
   Genes: AAP18762_1

134. Glycine betaine transport via ABC system (periplasm) (GLYBabcpp)
   ATP [cytosol] + H2O [cytosol] + Glycine betaine [periplasm] → ADP [cytosol] + Glycine betaine [cytosol] + H+ [cytosol] + Phosphate [cytosol]
   Genes: AAP17555_1 and AAP17556_1 and AAP17557_1 and AAP17558_1

135. Glycine betaine transport via proton symport (periplasm) (GLYBt2pp)
   Glycine betaine [periplasm] + H+ [periplasm] → Glycine betaine [cytosol] + H+ [cytosol]
   Genes: AAP18662_1

136. Glycerol-3-phosphate : phosphate antiporter (periplasm) (GLYC3Pt6pp)
   Phosphate [cytosol] + Glycerol 3-phosphate [periplasm] → Glycerol 3-phosphate [cytosol] + Phosphate [periplasm]
   Genes: AAP17655_1

137. D-glycerate transport via proton symport, reversible (periplasm) (GLYCAt2rpp)
   (R)-Glycerate [periplasm] + H+ [periplasm] ⇌ (R)-Glycerate [cytosol] + H+ [cytosol]
   Genes: AAP18115_1 or AAP18448_1

138. Glycolate transport via proton symport, reversible (periplasm) (GLYCLTt2rpp)
   Glycolate [periplasm] + H+ [periplasm] ⇌ Glycolate [cytosol] + H+ [cytosol]
   Genes: AAP16017_1 or AAP18306_1 or AAP19103_1

139. Glycolate transport via sodium symport (periplasm) (GLYCLTt4pp)
   Glycolate [periplasm] + Sodium [periplasm] → Glycolate [cytosol] + Sodium [cytosol]
   Genes: AAP18639_1

140. Glycerol transport via channel (periplasm) (GLYCtpp)
   Glycerol [cytosol] ⇌ Glycerol [periplasm]
   Genes: AAP18762_1 (can also be spontaneous)

141. Glycine transport in via proton symport (periplasm) (GLYt2pp)
   Glycine [periplasm] + H+ [periplasm] → Glycine [cytosol] + H+ [cytosol]
   Genes: AAP18891_1 or AAP19482_1

142. Guanosine transport in via proton symport (periplasm) (GSNt2pp)
   Guanosine [periplasm] + H+ [periplasm] → Guanosine [cytosol] + H+ [cytosol]
   Genes: AAP18266_1

143. Guanine transport in via proton symport (periplasm) (GUAt2pp)
   Guanine [periplasm] + H+ [periplasm] → Guanine [cytosol] + H+ [cytosol]
   Genes: AAP19052_1

144. H2O transport via diffusion (periplasm) (H2Otpp)
   H2O [periplasm] ⇌ H2O [cytosol]
   Genes: AAP16338_1 (can also be spontaneous)

145. H2s transport (periplasm) (H2St1pp)
   Hydrogen sulfide [cytosol] → Hydrogen sulfide [periplasm]
   Genes: none (spontaneous)

146. Hydrogen transport diffusion (periplasm) (H2tpp)
   H2 [periplasm] ⇌ H2 [cytosol]
   Genes: none (spontaneous)

147. Hexanoate transport via proton symport, reversible (periplasm) (HEXt2rpp)
   H+ [periplasm] + Hexanoate (n-C6:0) [periplasm] ⇌ H+ [cytosol] + Hexanoate (n-C6:0) [cytosol]

148. L-histidine transport via ABC system (periplasm) (HISabcpp), EC 3.6.3.21
   ATP [cytosol] + H2O [cytosol] + L-Histidine [periplasm] → ADP [cytosol] + H+ [cytosol] + L-Histidine [cytosol] + Phosphate [cytosol]
   Genes: AAP17713_1 and AAP17714_1 and AAP17715_1 and AAP17716_1

149. L-histidine reversible transport via proton symport (periplasm) (HISt2rpp)
   H+ [periplasm] + L-Histidine [periplasm] ⇌ H+ [cytosol] + L-Histidine [cytosol]
   Genes: AAP15654_1

150. L-homoserineserine efflux via proton symport (HOMt2pp)
   L-Homoserine [cytosol] + H+ [periplasm] → H+ [cytosol] + L-Homoserine [periplasm]
   Genes: AAP16274_1 or AAP18861_1

151. 3-(3-hydroxyphenyl)propionate transport via proton symport, reversible (periplasm) (HPPPNt2rpp)
   3-(3-hydroxy-phenyl)propionate [periplasm] + H+ [periplasm] ⇌ 3-(3-hydroxy-phenyl)propionate [cytosol] + H+ [cytosol]

152. ICITt kt (ICITt_kt)
   H+ [periplasm] + Isocitrate [periplasm] ⇌ H+ [cytosol] + Isocitrate [cytosol]

153. L-idonate transport via proton symport, reversible (periplasm) (IDONt2rpp), EC 3.6.3
   H+ [periplasm] + L-Idonate [periplasm] ⇌ H+ [cytosol] + L-Idonate [cytosol]

154. L-isoleucine transport via ABC system (periplasm) (ILEabcpp)
   ATP [cytosol] + H2O [cytosol] + L-Isoleucine [periplasm] → ADP [cytosol] + H+ [cytosol] + L-Isoleucine [cytosol] + Phosphate [cytosol]
   Genes: AAP19245_1 and AAP19248_1 and AAP19249_1 and AAP19250_1 and AAP19251_1

155. L-isoleucine reversible transport via proton symport (periplasm) (ILEt2rpp)
   H+ [periplasm] + L-Isoleucine [periplasm] ⇌ H+ [cytosol] + L-Isoleucine [cytosol]
   Genes: AAP15874_1